One subsystem of Model Exported from COBRA Toolbox (emilpaulitz/PCM), a genome-scale metabolic model of an organism or community that the file does not name: 10 reactions and 3 genes.

- Violaxanthin → neoxanthin in the chloroplast. violaxanthin-neoxanthin isomerase (epoxide-opening) (EC 5.3.99.9), no gene assigned.
- neoxanthin → Violaxanthin in the chloroplast. violaxanthin-neoxanthin isomerase (epoxide-opening) (reversible) (EC 5.3.99.9), no gene assigned.
- neoxanthin → 9'-cis-Neoxanthin in the chloroplast. rxn04758 (EC 1.14.15.24), encoded by ATShahdara_4G32620.
- 9'-cis-Neoxanthin → neoxanthin in the chloroplast. R06949 (reversible) (EC 1.14.15.24), encoded by ATShahdara_4G32620.
- neoxanthin → 9'-cis-Neoxanthin in the chloroplast. rxn04758 (EC 1.14.15.24), encoded by ATShahdara_5G51410.
- 9'-cis-Neoxanthin → neoxanthin in the chloroplast. R06949 (reversible) (EC 1.14.15.24), encoded by ATShahdara_5G51410.
- O2, oxygen + 9'-cis-Neoxanthin → Xanthoxin + C25-Allenic-apo-aldehyde in the chloroplast. 9'-cis-Neoxanthin:9-cis-epoxycarotenoid dioxygenase (EC 1.13.11.51), encoded by ATShahdara_3G19090.
- Xanthoxin + C25-Allenic-apo-aldehyde → O2, oxygen + 9'-cis-Neoxanthin in the chloroplast. 9'-cis-Neoxanthin:9-cis-epoxycarotenoid dioxygenase (reversible) (EC 1.13.11.51), encoded by ATShahdara_3G19090.
- Xanthoxin [chloroplast] → Xanthoxin [cytosol]. Xanthoxin transporter, precursor for ABA production, no gene assigned.
Boundary reactions, chloroplast, leaves the system: C25-Allenic-apo-aldehyde.

Genes: ATShahdara_4G32620, ATShahdara_5G51410, ATShahdara_3G19090

Subsystem: ABA precursors